Propanoate metabolism in an organism or community that the file does not name
Subsystem of StreptococcusAgalactiae.mdl (vicru93/Community-scale-metabolic-modelling-in-AD), a genome-scale metabolic model of an organism or community that the file does not name. It holds 3 reactions and 7 genes.
The model file names no subsystems; reactions are grouped by the subsystem or pathway that their identifiers have in BiGG, VMH, KEGG or MetaCyc, so a group may be only a fragment of its pathway.

- Phosphate + Propionyl-CoA <-> CoA + Propionyl phosphate in the cytosol. propanoyl-CoA:phosphate propanoyltransferase (EC 2.3.1.222, 2.3.1.8, 2.3.1.-), encoded by REF_Streptococcus_agalactiae_RAST.CDS.1076_mRNA and REF_Streptococcus_agalactiae_RAST.CDS.1076.
- NADH + H+ + Propanal <-> NAD + Optal in the cytosol. Propane-1,3-diol:NAD+ 1-oxidoreductase (EC 1.1.1.202, 1.1.1.1), encoded by REF_Streptococcus_agalactiae_RAST.CDS.423 and REF_Streptococcus_agalactiae_RAST.CDS.55_mRNA and REF_Streptococcus_agalactiae_RAST.CDS.55 and REF_Streptococcus_agalactiae_RAST.CDS.423_mRNA and REF_Streptococcus_agalactiae_RAST.CDS.54.
- NH3 + 2-Oxobutyrate -> 1-Aminocyclopropane-1-carboxylate + H2O in the cytosol. 1-aminocyclopropane-1-carboxylate aminohydrolase (isomerizing) (EC 3.5.99.7, 4.1.99.4), no gene assigned.

Genes: REF_Streptococcus_agalactiae_RAST.CDS.1076_mRNA, REF_Streptococcus_agalactiae_RAST.CDS.1076, REF_Streptococcus_agalactiae_RAST.CDS.423, REF_Streptococcus_agalactiae_RAST.CDS.55_mRNA, REF_Streptococcus_agalactiae_RAST.CDS.55, REF_Streptococcus_agalactiae_RAST.CDS.423_mRNA, REF_Streptococcus_agalactiae_RAST.CDS.54